A KEGG organism pathway
Organism: Plantactinospora sp. BC1 (Prokaryotes > Bacteria > Actinomycetota > Plantactinospora)
Projected from a reference pathway through KEGG orthologs, so not all of it need apply to this organism.

Reaction sequence 1 (genes listed for only part of it):
Step 1: L-Glutamate => 4-Aminobutanoate. Reaction R00261. No gene is listed for this step.
Step 2: 4-Aminobutanoate <=> Succinate semialdehyde. 4-Aminobutanoate + 2-Oxoglutarate <=> Succinate semialdehyde + L-Glutamate (R01648, EC 2.6.1.19). Catalysed by 4-aminobutyrate aminotransferase: C6361_25080.
Step 3: Succinate semialdehyde => Succinate. Succinate semialdehyde + NAD+ + H2O <=> Succinate + NADH + H+ (R00713, EC 1.2.1.16). Catalysed by succinate-semialdehyde dehydrogenase / glutarate-semialdehyde dehydrogenase: C6361_08985, C6361_21490, C6361_35715. Alternatively: Succinate semialdehyde + NADP+ + H2O <=> Succinate + NADPH + H+ (R00714, EC 1.2.1.16, 1.2.1.79). Catalysed by succinate-semialdehyde dehydrogenase / glutarate-semialdehyde dehydrogenase: C6361_08985, C6361_21490, C6361_35715.

Reaction sequence 2 (genes listed for only part of it):
Step 1: Acetyl-CoA <=> Acetoacetyl-CoA. 2 Acetyl-CoA <=> CoA + Acetoacetyl-CoA (R00238, EC 2.3.1.9). Catalysed by acetyl-CoA C-acetyltransferase: C6361_01735, C6361_20155, C6361_20985, C6361_32375.
Step 2: Acetoacetyl-CoA + Acetyl-CoA => (S)-3-Hydroxy-3-methylglutaryl-CoA. Reaction R01978. No gene is listed for this step.
Step 3: (S)-3-Hydroxy-3-methylglutaryl-CoA => Acetoacetate + Acetyl-CoA. (S)-3-Hydroxy-3-methylglutaryl-CoA <=> Acetyl-CoA + Acetoacetate (R01360, EC 4.1.3.4). Catalysed by hydroxymethylglutaryl-CoA lyase: C6361_17405.
Step 4: Acetoacetate <=> (R)-3-Hydroxybutanoate. (R)-3-Hydroxybutanoate + NAD+ <=> Acetoacetate + NADH + H+ (R01361, EC 1.1.1.30). Catalysed by 3-hydroxybutyrate dehydrogenase: C6361_23510.
Step 5: From the product of step 3: Acetoacetate => Acetone. Reaction R01366. No gene is listed for this step.

Further reactions:
* Acetoacetate => Acetoacetyl-CoA. ATP + Acetoacetate + CoA <=> AMP + Diphosphate + Acetoacetyl-CoA (R01357, EC 6.2.1.16). Catalysed by acetoacetyl-CoA synthetase: C6361_20345.
* Succinate <=> Fumarate. Quinone + Succinate <=> Hydroquinone + Fumarate (R02164, EC 1.3.5.1). Catalysed by succinate dehydrogenase flavoprotein subunit: C6361_29285, C6361_35520; succinate dehydrogenase iron-sulfur subunit: C6361_29280, C6361_35515; succinate dehydrogenase cytochrome b subunit: C6361_29290.
* (R)-Malate <=> Pyruvate. (R)-Malate + NAD+ <=> Pyruvate + CO2 + NADH + H+ (R00215, EC 1.1.1.83). Catalysed by tartrate dehydrogenase/decarboxylase / D-malate dehydrogenase: C6361_28875.
* Pyruvate => (S)-2-Acetolactate. (S)-2-Acetolactate + CO2 <=> 2 Pyruvate (R00226, EC 2.2.1.6). Catalysed by acetolactate synthase I/II/III large subunit: C6361_25390; acetolactate synthase I/III small subunit: C6361_25385.
* Pyruvate => Acetyl-CoA. 2 Reduced ferredoxin + Acetyl-CoA + CO2 + 2 H+ <=> 2 Oxidized ferredoxin + Pyruvate + CoA (R01196, EC 1.2.7.11). Catalysed by 2-oxoglutarate/2-oxoacid ferredoxin oxidoreductase subunit alpha: C6361_11865; 2-oxoglutarate/2-oxoacid ferredoxin oxidoreductase subunit beta: C6361_11860.
* Crotonoyl-CoA <=> (S)-3-Hydroxybutanoyl-CoA. (S)-3-Hydroxybutanoyl-CoA <=> Crotonoyl-CoA + H2O (R03026, EC 4.2.1.17). Catalysed by enoyl-CoA hydratase: C6361_25770.
* (S)-3-Hydroxybutanoyl-CoA <=> Acetoacetyl-CoA. (S)-3-Hydroxybutanoyl-CoA + NADP+ <=> Acetoacetyl-CoA + NADPH + H+ (R01976, EC 1.1.1.157). Catalysed by 3-hydroxybutyryl-CoA dehydrogenase: C6361_20730, C6361_20800.
* 2-Hydroxyglutarate <=> 2-Hydroxyglutaryl-CoA. Acetyl-CoA + 2-Hydroxyglutarate <=> Acetate + 2-Hydroxyglutaryl-CoA (R04000, EC 2.8.3.12). Catalysed by glutaconate CoA-transferase, subunit A: C6361_28500; glutaconate CoA-transferase, subunit B: C6361_28495.

Other genes on the map:
* C6361_00130: Zn-dependent alcohol dehydrogenase [K28749; EC 1.1.1.389]

This pathway is Butanoate metabolism - Plantactinospora sp. BC1.
KEGG pathway plab00650
Class: Metabolism > Carbohydrate metabolism
